HalomonasProkkamodelV1 (EnuhBlaise/Halomonas-elongata-Genome-Scale-Model): Transport, Outer Membrane Porin
Organism: an organism or community that the file does not name
90 reactions and 1 gene.
The model file names no subsystems; reactions are grouped by the subsystem or pathway that their identifiers have in BiGG, VMH, KEGG or MetaCyc, so a group may be only a fragment of its pathway.

- 2,3-diaminopropionate [extracellular space] ⇌ 2,3-diaminopropionate [periplasm]. 2,3-diaminopropionate transport via diffusion, no gene assigned.
- N-Acetyl-D-glucosamine [extracellular space] ⇌ N-Acetyl-D-glucosamine [periplasm]. N-Acetyl-D-glucosamine transport via diffusion (extracellular to periplasm), no gene assigned.
- Acetate [extracellular space] ⇌ Acetate [periplasm]. Acetate transport via diffusion (extracellular to periplasm), encoded by JKPJFFLP_00759.
- Adenine [extracellular space] ⇌ Adenine [periplasm]. Adenine transport via diffusion (extracellular to periplasm), no gene assigned.
- L-Alanine [extracellular space] ⇌ L-Alanine [periplasm]. L-alanine transport via diffusion (extracellular to periplasm), no gene assigned.
- N-Acetyl-D-glucosamine(anhydrous)N-Acetylmuramic acid [extracellular space] ⇌ N-Acetyl-D-glucosamine(anhydrous)N-Acetylmuramic acid [periplasm]. GlcNAc-anhMurNAc transport via diffusion (extracellular to periplasm), no gene assigned.
- L-Arginine [extracellular space] ⇌ L-Arginine [periplasm]. L-arginine transport via diffusion (extracellular to periplasm), no gene assigned.
- L-Aspartate [extracellular space] ⇌ L-Aspartate [periplasm]. L-aspartate transport via diffusion (extracellular to periplasm), no gene assigned.
- Beta-Alanine [extracellular space] ⇌ Beta-Alanine [periplasm]. Beta-alanine transport via diffusion (extracellular to periplasm), no gene assigned.
- Butanesulfonate [extracellular space] ⇌ Butanesulfonate [periplasm]. Butanesulfonate transport via diffusion (extracellular to periplasm), encoded by JKPJFFLP_00759.
- Butyrate (n-C4:0) [extracellular space] ⇌ Butyrate (n-C4:0) [periplasm]. Butyrate transport via diffusion (extracellular to periplasm), encoded by JKPJFFLP_00759.
- Calcium [extracellular space] ⇌ Calcium [periplasm]. Calcium (Ca+2) transport via diffusion (extracellular to periplasm) (EC 3.6.3.8), encoded by JKPJFFLP_00759.
- Cadmium [extracellular space] ⇌ Cadmium [periplasm]. Cadmium (Cd+2) transport via diffusion (extracellular to periplasm), encoded by JKPJFFLP_00759.
- Cys-Gly [extracellular space] ⇌ Cys-Gly [periplasm]. L-Cysteinylglycine transport via diffusion (extracellular to periplasm), no gene assigned.
- Chloride [extracellular space] ⇌ Chloride [periplasm]. Chloride (Cl-1) transport via diffusion (extracellular to periplasm), encoded by JKPJFFLP_00759.
- CO2 [extracellular space] ⇌ CO2 [periplasm]. CO2 transport via diffusion (extracellular to periplasm), encoded by JKPJFFLP_00759.
- Co2+ [extracellular space] ⇌ Co2+ [periplasm]. Cobalt (Co+2) transport via diffusion (extracellular to periplasm), encoded by JKPJFFLP_00759.
- L-Carnitine [extracellular space] ⇌ L-Carnitine [periplasm]. L-carnitine transport via diffusion (extracellular to periplasm), no gene assigned.
- Cu2+ [extracellular space] ⇌ Cu2+ [periplasm]. Copper (Cu+2) transport via diffusion (extracellular to periplasm), encoded by JKPJFFLP_00759.
- Cu+ [extracellular space] ⇌ Cu+ [periplasm]. Copper (Cu+1) transport via diffusion (extracellular to periplasm), encoded by JKPJFFLP_00759.
- Cyanate [extracellular space] ⇌ Cyanate [periplasm]. Cyanate transport via diffusion (extracellular to periplasm), no gene assigned.
- Decanoate (n-C10:0) [extracellular space] ⇌ Decanoate (n-C10:0) [periplasm]. Decanoate transport via diffusion (extracellular to periplasm), no gene assigned.
- 2-Dehydro-3-deoxy-D-gluconate [extracellular space] ⇌ 2-Dehydro-3-deoxy-D-gluconate [periplasm]. 2-dehydro-3-deoxy-D-gluconate transport via diffusion (extracellular to periplasm), no gene assigned.
- D-Lactate [extracellular space] ⇌ D-Lactate [periplasm]. D-lactate transport via diffusion (extracellular to periplasm), no gene assigned.
- D-Serine [extracellular space] ⇌ D-Serine [periplasm]. D-serine transport via diffusion (extracellular to periplasm), no gene assigned.
- Ethanesulfonate [extracellular space] ⇌ Ethanesulfonate [periplasm]. Ethanesulfonate transport via diffusion (extracellular to periplasm), encoded by JKPJFFLP_00759.
- Ethanol [extracellular space] ⇌ Ethanol [periplasm]. Ethanol transport via diffusion (extracellular to periplasm), encoded by JKPJFFLP_00759.
- Fe2+ [extracellular space] ⇌ Fe2+ [periplasm]. Iron (II) transport via diffusion (extracellular to periplasm), encoded by JKPJFFLP_00759.
- Fe3+ [extracellular space] ⇌ Fe3+ [periplasm]. Iron (III) transport via diffusion (extracellular to periplasm), encoded by JKPJFFLP_00759.
- Formamide [extracellular space] ⇌ Formamide [periplasm]. Formamide transport via diffusion extracellular to periplasm, no gene assigned.
- Formate [extracellular space] ⇌ Formate [periplasm]. Formate transport via diffusion (extracellular to periplasm), encoded by JKPJFFLP_00759.
- Sn-Glycero-3-phosphocholine [extracellular space] ⇌ Sn-Glycero-3-phosphocholine [periplasm]. Glycero-3-phosphocholine transport via diffusion (extracellular to periplasm), no gene assigned.
- Sn-Glycero-3-phospho-1-inositol [extracellular space] ⇌ Sn-Glycero-3-phospho-1-inositol [periplasm]. Glycero-3-phospho-1-inositol transport via diffusion (extracellular to periplasm), no gene assigned.
- Glycerophosphoserine [extracellular space] ⇌ Glycerophosphoserine [periplasm]. Glycerophosphserine transport via diffusion (extracellular to periplasm), no gene assigned.
- L-Galactonate [extracellular space] ⇌ L-Galactonate [periplasm]. L-galactonate transport via diffusion (extracellular to periplasm), no gene assigned.
- D-Galactonate [extracellular space] ⇌ D-Galactonate [periplasm]. D-galactonate transport via diffusion (extracellular to periplasm), no gene assigned.
- D-Galactarate [extracellular space] ⇌ D-Galactarate [periplasm]. D-galactarte transport via diffusion (extracellular to periplasm), no gene assigned.
- D-Galacturonate [extracellular space] ⇌ D-Galacturonate [periplasm]. D-galacturonate transport via diffusion (extracellular to periplasm), encoded by JKPJFFLP_00759.
- D-Gluconate [extracellular space] ⇌ D-Gluconate [periplasm]. D-gluconate transport via diffusion (extracellular to periplasm), no gene assigned.
- D-Glucarate [extracellular space] ⇌ D-Glucarate [periplasm]. D-glucarate transport via diffusion (extracellular to periplasm), no gene assigned.
- D-Glucuronate [extracellular space] ⇌ D-Glucuronate [periplasm]. D-glucuronat transport via diffusion (extracellular to periplasm), encoded by JKPJFFLP_00759.
- L-Glutamate [extracellular space] ⇌ L-Glutamate [periplasm]. L-glutamate transport via diffusion (extracellular to periplasm), no gene assigned.
- Glycerol 2-phosphate [extracellular space] ⇌ Glycerol 2-phosphate [periplasm]. Glycerol-2-phosphate transport via diffusion (extracellular to periplasm), no gene assigned.
- (R)-Glycerate [extracellular space] ⇌ (R)-Glycerate [periplasm]. D-glycerate transport via diffusion (extracellular to periplasm), no gene assigned.
- Glycerol [extracellular space] ⇌ Glycerol [periplasm]. Glycerol transport via diffusion (extracellular to periplasm), encoded by JKPJFFLP_00759.
- Glycine [extracellular space] ⇌ Glycine [periplasm]. Glycine transport via diffusion (extracellular to periplasm), no gene assigned.
- H2O [extracellular space] ⇌ H2O [periplasm]. H2O transport via diffusion (extracellular to periplasm), encoded by JKPJFFLP_00759 (can also be spontaneous).
- H2 [extracellular space] ⇌ H2 [periplasm]. Hydrogen transport via diffusion (extracellular to periplasm), encoded by JKPJFFLP_00759.
- H+ [extracellular space] ⇌ H+ [periplasm]. Proton transport via diffusion (extracellular to periplasm), encoded by JKPJFFLP_00759.
- Hexanoate (n-C6:0) [extracellular space] ⇌ Hexanoate (n-C6:0) [periplasm]. Hexanoate transport via diffusion (extracellular to periplasm), no gene assigned.
- Hypoxanthine [extracellular space] ⇌ Hypoxanthine [periplasm]. Hypoxanthine transport via diffusion (extracellular to periplasm), encoded by JKPJFFLP_00759.
- L-Isoleucine [extracellular space] ⇌ L-Isoleucine [periplasm]. L-isoleucine transport via diffusion (extracellular to periplasm), encoded by JKPJFFLP_00759.
- Isethionic acid [extracellular space] ⇌ Isethionic acid [periplasm]. Isethionate transport via diffusion (extracellular to periplasm), encoded by JKPJFFLP_00759.
- Potassium [extracellular space] ⇌ Potassium [periplasm]. Potassium transport via diffusion (extracellular to periplasm), encoded by JKPJFFLP_00759.
- L-Leucine [extracellular space] ⇌ L-Leucine [periplasm]. L-leucine transport via diffusion (extracellular to periplasm), encoded by JKPJFFLP_00759.
- L-Lactate [extracellular space] ⇌ L-Lactate [periplasm]. L-lactate transport via diffusion (extracellular to periplasm), no gene assigned.
- L-Lysine [extracellular space] ⇌ L-Lysine [periplasm]. L-lysine transport via diffusion (extracellular to periplasm), encoded by JKPJFFLP_00759.
- Methanol [extracellular space] ⇌ Methanol [periplasm]. Methanol transport via diffusion (extracellular to periplasm), encoded by JKPJFFLP_00759.
- Magnesium [extracellular space] ⇌ Magnesium [periplasm]. Magnesium (Mg+2) transport via diffusion (extracellular to periplasm), encoded by JKPJFFLP_00759.
- Mn2+ [extracellular space] ⇌ Mn2+ [periplasm]. Manganese (Mn+2) transport via diffusion (extracellular to periplasm), encoded by JKPJFFLP_00759.
- Molybdate [extracellular space] ⇌ Molybdate [periplasm]. Molybdate transport via diffusion (extracellular to periplasm), encoded by JKPJFFLP_00759.
- Methanesulfonate [extracellular space] ⇌ Methanesulfonate [periplasm]. Methanesulfonate transport via diffusion (extracellular to periplasm), encoded by JKPJFFLP_00759.
- Sodium [extracellular space] ⇌ Sodium [periplasm]. Sodium transport via diffusion (extracellular to periplasm), encoded by JKPJFFLP_00759.
- Ammonium [extracellular space] ⇌ Ammonium [periplasm]. Ammonia transport via diffusion (extracellular to periplasm), encoded by JKPJFFLP_00759 (can also be spontaneous).
- Nickel [extracellular space] ⇌ Nickel [periplasm]. Nickel transport via diffusion (extracellular to periplasm), encoded by JKPJFFLP_00759.
- Nitrite [extracellular space] ⇌ Nitrite [periplasm]. Nitrite transport via diffusion (extracellular to periplasm), encoded by JKPJFFLP_00759.
- Nitrate [extracellular space] ⇌ Nitrate [periplasm]. Nitrate transport via diffusion (extracellular to periplasm), encoded by JKPJFFLP_00759.
- Nitric oxide [extracellular space] ⇌ Nitric oxide [periplasm]. Nitric oxide transport via diffusion (extracellular to periplasm), no gene assigned.
- Octanoate (n-C8:0) [extracellular space] ⇌ Octanoate (n-C8:0) [periplasm]. Octanoate transport via diffusion (extracellular to periplasm), no gene assigned.
- Ornithine [extracellular space] ⇌ Ornithine [periplasm]. Ornithine transport via diffusion (extracellular to periplasm), no gene assigned.
- L-Phenylalanine [extracellular space] ⇌ L-Phenylalanine [periplasm]. L-phenylalanine transport via diffusion (extracellular to periplasm), no gene assigned.
- Phosphate [extracellular space] ⇌ Phosphate [periplasm]. Phosphate transport via diffusion (extracellular to periplasm), encoded by JKPJFFLP_00759.
- Propionate (n-C3:0) [extracellular space] ⇌ Propionate (n-C3:0) [periplasm]. Propionate transport via diffusion, encoded by JKPJFFLP_00759.
- L-Prolinylglycine [extracellular space] ⇌ L-Prolinylglycine [periplasm]. L-Prolinylglycine transport via diffusion (extracellular to periplasm), no gene assigned.
- Putrescine [extracellular space] ⇌ Putrescine [periplasm]. Putrescine transport via diffusion (extracellular to periplasm), no gene assigned.
- Pyruvate [extracellular space] ⇌ Pyruvate [periplasm]. Pyruvate transport via diffusion (extracellular to periplasm), encoded by JKPJFFLP_00759.
- D-Ribose [extracellular space] ⇌ D-Ribose [periplasm]. Ribose transport via diffusion (extracellular to periplasm), no gene assigned.
- L-Serine [extracellular space] ⇌ L-Serine [periplasm]. L-serine transport via diffusion (extracellular to periplasm), no gene assigned.
- Sulfite [extracellular space] ⇌ Sulfite [periplasm]. Sulfite transport via diffusion (extracellular to periplasm), encoded by JKPJFFLP_00759.
- Sulfate [extracellular space] ⇌ Sulfate [periplasm]. Sulfate transport via diffusion (extracellular to periplasm), encoded by JKPJFFLP_00759.
- Spermidine [extracellular space] ⇌ Spermidine [periplasm]. Spermidine transport via diffusion (extracellular to periplasm), no gene assigned.
- Sulfoacetate [extracellular space] ⇌ Sulfoacetate [periplasm]. Sulfoaceate transport via diffusion (extracellular to periplasm), encoded by JKPJFFLP_00759.
- Taurine [extracellular space] ⇌ Taurine [periplasm]. Taurine transport via diffusion (extracellular to periplasm), encoded by JKPJFFLP_00759.
- Trehalose [extracellular space] ⇌ Trehalose [periplasm]. Trehalose transport via diffusion (extracellular to periplasm), no gene assigned.
- L-Tryptophan [extracellular space] ⇌ L-Tryptophan [periplasm]. L-tryptophan transport via diffusion (extracellular to periplasm), no gene assigned.
- Thiosulfate [extracellular space] ⇌ Thiosulfate [periplasm]. Thiosulfate transport via diffusion (extracellular to periplasm), encoded by JKPJFFLP_00759.
- Uracil [extracellular space] ⇌ Uracil [periplasm]. Uracil transport via diffusion (extracellular to periplasm), no gene assigned.
- L-Valine [extracellular space] ⇌ L-Valine [periplasm]. L-valine transport via diffusion (extracellular to periplasm), encoded by JKPJFFLP_00759.
- L-Xylulose [extracellular space] ⇌ L-Xylulose [periplasm]. L-xylulose transport via diffusion (extracellular to periplasm), no gene assigned.
- Zinc [extracellular space] ⇌ Zinc [periplasm]. Zinc (Zn+2) transport via diffusion (extracellular to periplasm), encoded by JKPJFFLP_00759.